Cardiolipin Biosynthesis CL(20:2(11Z,14Z)/20:2(11Z,14Z)/20:4(5Z,8Z,11Z,14Z)/20:5(5Z,8Z,11Z,14Z,17Z)) (SMP0246741)

Organism: Homo sapiens
Category: Metabolite Pathway / Metabolic

Reactions among these elements
1. Dihydroxyacetone phosphate + NADH => Glycerol 3-phosphate + NAD; enzyme: Glycerol-3-phosphate dehydrogenase [NAD(+)], cytoplasmic (GPD1)
2. Eicosadienoyl-CoA + Glycerol 3-phosphate => Coenzyme A + LysoPA(20:2(11Z,14Z)/0:0); enzyme: Glycerol-3-phosphate acyltransferase (GPAM)
3. LysoPA(20:2(11Z,14Z)/0:0) + Eicosadienoyl-CoA => Coenzyme A + PA(20:2(11Z,14Z)/20:2(11Z,14Z)); enzyme: 1-Acyl-sn-glycerol-3-phosphate acyltransferase epsilon

Proteins
Glycerol-3-phosphate dehydrogenase [NAD(+)], cytoplasmic (GPD1, P21695); 1-Acyl-sn-glycerol-3-phosphate acyltransferase epsilon (AGPAT5, Q9NUQ2); Phosphatidate cytidylyltransferase 2 (CDS2, O95674); CDP-diacylglycerol--glycerol-3-phosphate 3-phosphatidyltransferase, mitochondrial (PGS1, Q32NB8); Phosphatidylglycerophosphatase and protein-tyrosine phosphatase 1 (PTPMT1, Q8WUK0); Cardiolipin synthase (CRLS1, Q9UJA2); Glycerol-3-phosphate acyltransferase

Genes in the diagram
GPAM

Metabolites
CDP-DG(20:4(5Z,8Z,11Z,14Z)/20:5(5Z,8Z,11Z,14Z,17Z)); Coenzyme A; Cytidine monophosphate; Cytidine triphosphate; Dihydroxyacetone phosphate; Eicosadienoyl-CoA; Glycerol 3-phosphate; Hydrogen Ion; LysoPA(20:2(11Z,14Z)/0:0); NAD; NADH; PA(20:2(11Z,14Z)/20:2(11Z,14Z)); PG(16:0/16:0); Phosphate; Pyrophosphate; Water

Description
Cardiolipin (CL) is an important component of the inner mitochondrial membrane where it constitutes about 20% of the total lipid composition. It is essential for the optimal function of numerous enzymes that are involved in mitochondrial energy metabolism (Wikipedia). Cardiolipin biosynthesis occurs mainly in the mitochondria, but there also exists an alternative synthesis route for CDP-diacylglycerol that takes place in the endoplasmic reticulum. This second route may supplement this pathway. All membrane-localized enzymes are coloured dark green in the image. First, dihydroxyacetone phosphate (or glycerone phosphate) from glycolysis is used by the cytosolic enzyme glycerol-3-phosphate dehydrogenase [NAD(+)] to synthesize sn-glycerol 3-phosphate. Second, the mitochondrial outer membrane enzyme glycerol-3-phosphate acyltransferase esterifies an acyl-group to the sn-1 position of sn-glycerol 3-phosphate to form 1-acyl-sn-glycerol 3-phosphate (lysophosphatidic acid or LPA). Third, the enzyme 1-acyl-sn-glycerol-3-phosphate acyltransferase converts LPA into phosphatidic acid (PA or 1,2-diacyl-sn-glycerol 3-phosphate) by esterifying an acyl-group to the sn-2 position of the glycerol backbone. PA is then transferred to the inner mitochondrial membrane to continue cardiolipin synthesis. Fourth, magnesium-dependent phosphatidate cytidylyltransferase catalyzes the conversion of PA into CDP-diacylglycerol. Fifth, CDP-diacylglycerol--glycerol-3-phosphate 3-phosphatidyltransferase synthesizes phosphatidylglycerophosphate (PGP). Sixth, phosphatidylglycerophosphatase and protein-tyrosine phosphatase dephosphorylates PGP to form phosphatidylglycerol (PG). Last, cardiolipin synthase catalyzes the synthesis of cardiolipin by transferring a phosphatidyl group from a second CDP-diacylglycerol to PG. It requires a divalent metal cation cofactor.

References
PMID 16678169, PMID 21173190, PMID 22409430, PMID 16460752, PMID 24549054, PMID 7772607, PMID 14702039, PMID 17974005